Phenylalanine, tyrosine and tryptophan biosynthesis in Corynebacterium glutamicum (strain R)
Subsystem of Path2Models BMID000000141340, a genome-scale metabolic model of Corynebacterium glutamicum (strain R). It holds 29 reactions and 38 genes.
The model assigns no subsystems; reactions are grouped by the KEGG pathway of their KEGG reaction, so a group may be only a fragment of its pathway. Arrows are two-way because the pipeline did not curate directions.

- H2O + D-glyceraldehyde 3-phosphate + L-tryptophan zwitterion <=> L-serine + (1S,2R)-1-C-(indol-3-yl)glycerol 3-phosphate(2-) in the intracellular. L-serine hydro-lyase [adding 1-C-(indol-3-yl)glycerol 3-phosphate; L-tryptophan and glyceraldehyde-3-phosphate-forming] (EC 4.2.1.20), encoded by cgR_2920 or cgR_2921 or MetaCyc_GJBE_3058_MONOMER or MetaCyc_GJBE_3059_MONOMER. KEGG R02722.
- indole + D-glyceraldehyde 3-phosphate <=> (1S,2R)-1-C-(indol-3-yl)glycerol 3-phosphate(2-) in the intracellular. (1S,2R)-1-C-(indol-3-yl)glycerol 3-phosphate D-glyceraldehyde-3-phosphate-lyase (EC 4.1.2.8, 4.2.1.20), encoded by cgR_2921 or MetaCyc_GJBE_3058_MONOMER or MetaCyc_GJBE_3059_MONOMER. KEGG R02340.
- H(+) + 1-(2-carboxylatophenylamino)-1-deoxy-D-ribulose 5-phosphate(3-) <=> CO(2) + H2O + (1S,2R)-1-C-(indol-3-yl)glycerol 3-phosphate(2-) in the intracellular. 1-(2-Carboxyphenylamino)-1-deoxy-D-ribulose-5-phosphate carboxy-lyase(cyclizing) (EC 4.1.1.48), encoded by cgR_1975 or cgR_2919 or MetaCyc_GJBE_3057_MONOMER. KEGG R03508.
- H(+) + prephenate <=> CO(2) + H2O + keto-phenylpyruvate in the intracellular. prephenate hydro-lyase (decarboxylating; phenylpyruvate-forming) (EC 1.3.1.12, 4.2.1.51, 4.2.1.91), encoded by cgR_2786 or MetaCyc_GJBE_2917_MONOMER. KEGG R01373.
- H(+) + L-arogenate(1-) <=> CO(2) + H2O + L-phenylalanine in the intracellular. L-arogenate hydro-lyase (decarboxylating; L-phenylalanine-forming) (EC 4.2.1.51, 4.2.1.91), encoded by cgR_2786. KEGG R00691.
- prephenate + NAD(+) <=> NADH(2-) + CO(2) + 3-(4-hydroxyphenyl)pyruvate in the intracellular. Prephenate:NAD+ oxidoreductase(decarboxylating) (EC 1.3.1.12, 1.3.1.43, 1.3.1.52), encoded by cgR_0300 or MetaCyc_GJBE_316_MONOMER. KEGG R01728.
- 2-oxoglutarate + L-tyrosine zwitterion <=> 3-(4-hydroxyphenyl)pyruvate + L-glutamate in the intracellular. L-tyrosine:2-oxoglutarate aminotransferase (EC 2.6.1.1, 2.6.1.5, 2.6.1.57, 2.6.1.9), encoded by cgR_0297 or cgR_1985. KEGG R00734.
- CO(2) + 3-(4-hydroxyphenyl)pyruvate + NADPH <=> NADP(+) + prephenate in the intracellular. Prephenate:NADP+ oxidoreductase(decarboxylating) (EC 1.3.1.13, 1.3.1.43), encoded by cgR_0300. KEGG R01730.
- H(+) + NADPH + 3-Dehydroshikimate <=> NADP(+) + shikimate in the intracellular. Shikimate:NADP+ 3-oxidoreductase (EC 1.1.1.25, 1.1.1.282), encoded by cgR_0495 or cgR_1216 or cgR_1677 or MetaCyc_GJBE_1263_MONOMER or MetaCyc_GJBE_518_MONOMER or MetaCyc_GJBE_1752_MONOMER. KEGG R02413.
- H(+) + 3-phosphoshikimate + ADP <=> ATP + shikimate in the intracellular. ATP:shikimate 3-phosphotransferase (EC 2.7.1.71), encoded by cgR_1671 or MetaCyc_GJBE_1745_MONOMER. KEGG R02412.
- 3-Dehydroshikimate + pyrroloquinoline quinol(3-) <=> pyrroloquinoline quinone + shikimate in the intracellular. Shikimate:pyrroloquinoline-quinone 3-oxidoreductase (EC 1.1.5.8, 1.1.99.25), encoded by cgR_0495 or cgR_1216 or cgR_1677. KEGG R02415.
- H(+) + NADH(2-) + 3-Dehydroshikimate <=> shikimate + NAD(+) in the intracellular. shikimate:NAD+ 3-oxidoreductase (EC 1.1.1.-, 1.1.1.25, 1.1.1.282), encoded by cgR_0495 or cgR_1216 or cgR_1677. KEGG R06847.
- H2O + NAD(+) + L-phenylalanine <=> H(+) + NADH(2-) + NH4(+) + keto-phenylpyruvate in the intracellular. L-phenylalanine:NAD+ oxidoreductase (deaminating) (EC 1.4.1.20, 1.4.1.9), encoded by cgR_0297 or cgR_1985. KEGG R00688.
- H(+) + anthranilate + H2O + pyruvate <=> NH4(+) + chorismate(2-) in the intracellular. chorismate pyruvate-lyase (amino-accepting; anthranilate-forming) (EC 4.1.3.27), encoded by cgR_2916 or cgR_2917. KEGG R00985.
- chorismate(2-) + phosphate <=> 5-O-(1-carboxylatovinyl)-3-phosphonatoshikimate in the intracellular. 5-O-(1-Carboxyvinyl)-3-phosphoshikimate phosphate-lyase (chorismate-forming) (EC 4.2.3.5), encoded by cgR_1672 or MetaCyc_GJBE_1746_MONOMER. KEGG R01714.
- 3-phosphoshikimate + phosphoenolpyruvate <=> 5-O-(1-carboxylatovinyl)-3-phosphonatoshikimate + phosphate in the intracellular. Phosphoenolpyruvate:3-phosphoshikimate 5-O-(1-carboxyvinyl)-transferase (EC 2.5.1.19), encoded by cgR_0873 or MetaCyc_GJBE_907_MONOMER. KEGG R03460.
- H(+) + anthranilate + pyruvate + L-glutamate <=> chorismate(2-) + L-glutamine zwitterion in the intracellular. Chorismate pyruvate-lyase (amino-accepting) (EC 4.1.3.27), encoded by cgR_2916 or cgR_2917 or MetaCyc_GJBE_3054_MONOMER or MetaCyc_GJBE_3055_MONOMER. KEGG R00986.
- chorismate(2-) <=> prephenate in the intracellular. Chorismate pyruvatemutase (EC 5.4.99.5), no gene assigned. KEGG R01715.
- H2O + dioxygen + L-phenylalanine <=> NH4(+) + keto-phenylpyruvate + hydrogen peroxide in the intracellular. L-Phenylalanine:oxygen oxidoreductase (deaminating) (EC 1.4.3.2), encoded by cgR_0297 or cgR_1985. KEGG R00689.
- H(+) + H2O + dioxygen + L-tyrosine zwitterion <=> H(+) + NH4(+) + 3-(4-hydroxyphenyl)pyruvate + hydrogen peroxide in the intracellular. L-Tyrosine:oxygen oxidoreductase (deaminating) (EC 1.4.3.2), encoded by cgR_0297 or cgR_1985. KEGG R00729.
- pyruvate + L-tyrosine zwitterion <=> 3-(4-hydroxyphenyl)pyruvate + L-alanine zwitterion in the intracellular. L-tyrosine:pyruvate aminotransferase (EC 2.6.1.58), encoded by cgR_0297 or cgR_1985. KEGG R09254.
- pyruvate + L-phenylalanine <=> keto-phenylpyruvate + L-alanine zwitterion in the intracellular. L-phenylalanine:pyruvate aminotransferase (EC 2.6.1.58), encoded by cgR_0297 or cgR_1985. KEGG R00692.
- 2-oxoglutarate + L-phenylalanine <=> keto-phenylpyruvate + L-glutamate in the intracellular. L-Phenylalanine:2-oxoglutarate aminotransferase (EC 2.6.1.1, 2.6.1.24, 2.6.1.42, 2.6.1.5, 2.6.1.57, 2.6.1.58, 2.6.1.60, 2.6.1.7, 2.6.1.9), encoded by cgR_0297 or cgR_1985. KEGG R00694.
- H2O + L-tryptophan zwitterion <=> indole + L-serine in the intracellular. L-serine hydro-lyase (adding indole; L-tryptophan-forming) (EC 4.2.1.122, 4.2.1.20), encoded by cgR_2920 or cgR_2921 or MetaCyc_GJBE_3058_MONOMER or MetaCyc_GJBE_3059_MONOMER. KEGG R00674.
- H2O + D-erythrose 4-phosphate(2-) + phosphoenolpyruvate <=> 7-phospho-2-dehydro-3-deoxy-D-arabino-heptonate + phosphate in the intracellular. Phosphoenolpyruvate:D-erythrose-4-phosphate C-(1-carboxyvinyl)transferase (phosphate hydrolysing, 2-carboxy-2-oxoethyl-forming) (EC 2.5.1.54, 4.1.2.15), encoded by cgR_1083 or cgR_2060 or MetaCyc_GJBE_1128_MONOMER. KEGG R01826.
- (-)-3-dehydroquinate + phosphate <=> 7-phospho-2-dehydro-3-deoxy-D-arabino-heptonate in the intracellular. 2-Dehydro-3-deoxy-D-arabino-heptonate 7-phosphate phosphate-lyase (cyclyzing) (EC 4.2.3.4, 4.6.1.3), encoded by cgR_1670 or MetaCyc_GJBE_1744_MONOMER. KEGG R03083.
- anthranilate + 5-phosphoribosyl diphosphate <=> diphosphate(3-) + N-(5-phosphonato-beta-D-ribosyl)anthranilate in the intracellular. N-(5-Phospho-D-ribosyl)anthranilate:pyrophosphate phosphoribosyl-transferase (EC 2.4.2.18), encoded by cgR_2918 or MetaCyc_GJBE_3056_MONOMER. KEGG R01073.
- N-(5-phosphonato-beta-D-ribosyl)anthranilate <=> 1-(2-carboxylatophenylamino)-1-deoxy-D-ribulose 5-phosphate(3-) in the intracellular. N-(5-Phospho-beta-D-ribosyl)anthranilate ketol-isomerase (EC 5.3.1.24), encoded by cgR_2919 or MetaCyc_GJBE_3057_MONOMER. KEGG R03509.
- H2O + 3-Dehydroshikimate <=> (-)-3-dehydroquinate in the intracellular. 3-Dehydroquinate hydro-lyase (EC 4.2.1.10), encoded by cgR_0494 or MetaCyc_GJBE_517_MONOMER. KEGG R03084.

Genes: cgR_2920, cgR_2921, MetaCyc_GJBE_3058_MONOMER, MetaCyc_GJBE_3059_MONOMER, cgR_0297, cgR_1985, cgR_1083, cgR_2060, MetaCyc_GJBE_1128_MONOMER, cgR_1672, MetaCyc_GJBE_1746_MONOMER, cgR_1975, cgR_2919, MetaCyc_GJBE_3057_MONOMER, cgR_2918, MetaCyc_GJBE_3056_MONOMER, cgR_2916, cgR_2917, MetaCyc_GJBE_3054_MONOMER, MetaCyc_GJBE_3055_MONOMER, cgR_2786, MetaCyc_GJBE_2917_MONOMER, cgR_0300, MetaCyc_GJBE_316_MONOMER, cgR_0873, MetaCyc_GJBE_907_MONOMER, cgR_1671, MetaCyc_GJBE_1745_MONOMER, cgR_0495, cgR_1216, cgR_1677, MetaCyc_GJBE_1263_MONOMER, MetaCyc_GJBE_518_MONOMER, MetaCyc_GJBE_1752_MONOMER, cgR_0494, MetaCyc_GJBE_517_MONOMER, cgR_1670, MetaCyc_GJBE_1744_MONOMER